iAF692-acetate (desmondlun/MOST): Central Metabolism
Organism: an organism or community that the file does not name
12 reactions.
The model file names no subsystems; reactions are grouped by the subsystem or pathway that their identifiers have in BiGG, VMH, KEGG or MetaCyc, so a group may be only a fragment of its pathway.

1. alcohol dehydrogenase 2-propanol NADP, EC 1.1.1.80
   2-Propanol + Nicotinamide adenine dinucleotide phosphate <-> Acetone + H+ + Nicotinamide adenine dinucleotide phosphate - reduced  (cytosol)

2. 2-oxoisovalerate ferredoxin reductase
   3-Methyl-2-oxobutanoate + Coenzyme A + 2 ferredoxin oxidized 2 4Fe-4S <-> CO2 + 2 ferredoxin reduced 2 4Fe-4S + H+ + Isobutyryl-CoA  (cytosol)

3. pyruvate synthase
   Coenzyme A + 2 ferredoxin oxidized 2 4Fe-4S + Pyruvate <-> Acetyl-CoA + CO2 + 2 ferredoxin reduced 2 4Fe-4S + H+  (cytosol)

4. pyruvate synthase
   2-Oxobutanoate + Coenzyme A + 2 ferredoxin oxidized 2 4Fe-4S <-> CO2 + 2 ferredoxin reduced 2 4Fe-4S + H+ + Propanoyl-CoA  (cytosol)

5. homospermidine synthase, EC 2.5.1.44
   2 Putrescine -> sym-Homospermidine + Ammonium  (cytosol)

6. glucose 6-phosphate dehydrogenase F420-Dependent
   coenzyme ferredoxin 420-2 oxidized + D-Glucose 6-phosphate -> 6-phospho-D-glucono-1 5-lactone + coenzyme ferredoxin 420-2 reduced  (cytosol)

7. Pyruvate phosphate dikinase., EC 2.7.9.1
   ATP + Phosphate + Pyruvate -> AMP + H+ + Phosphoenolpyruvate + Diphosphate  (cytosol)

8. 2-phosphoglycerate kinase, EC 2.7.2.-
   D-Glycerate 2-phosphate + ATP -> 2 3-Disphospho-D-glycerate + ADP + H+  (cytosol)

9. cyclic 2 3-diphosphoglycerate synthase, EC 4.6.1.-
   2 3-Disphospho-D-glycerate + ATP + H+ -> ADP + Cyclic 2 3-bisphospho-D-glycerate + Phosphate  (cytosol)

10. cyclic 2 3-diphosphoglycerate hydrolase
   Cyclic 2 3-bisphospho-D-glycerate + H2O -> 2 3-Disphospho-D-glycerate + 2 H+  (cytosol)

11. ribulose-bisphosphate carboxylase, EC 4.1.1.39
   CO2 + H2O + D-Ribulose 1 5-bisphosphate -> 2 3-Phospho-D-glycerate + 2 H+  (cytosol)

12. inositol 2-dehydrogenase, EC 1.1.1.18
   myo-Inositol + Nicotinamide adenine dinucleotide -> 2-Inosose + H+ + Nicotinamide adenine dinucleotide - reduced  (cytosol)